One subsystem of HNC47_without_fbc (Kange2014/dGSMEF), a genome-scale metabolic model of an organism or community that the file does not name: 72 reactions and 52 genes.
The model file names no subsystems; reactions are grouped by the subsystem or pathway that their identifiers have in BiGG, VMH, KEGG or MetaCyc, so a group may be only a fragment of its pathway.

- Core oligosaccharide lipid A [cytosol] + ATP [cytosol] + H2O [cytosol] -> H+ [cytosol] + ADP [cytosol] + Core oligosaccharide lipid A [periplasm] + Phosphate [cytosol]. Core oligosaccharide lipid A transport via ABC system (periplasm), encoded by HNC47_00917.
- Undecaprenyl diphosphate + Core oligosaccharide lipid A -> Undecaprenyl phosphate + Core oligosaccharide lipid A diphosphate in the periplasm. Lipid A core kinase (periplasm), encoded by HNC47_02122.
- Core oligosaccharide lipid A diphosphate [periplasm] + ATP [cytosol] + H2O [cytosol] -> H+ [cytosol] + ADP [cytosol] + Core oligosaccharide lipid A diphosphate [extracellular space] + Phosphate [cytosol]. Core oligosaccharide lipid A diphosphate transport via ABC system (periplasm to extracellular), encoded by HNC47_03107 and HNC47_03108 and HNC47_03106 and HNC47_04257 and HNC47_04258.
- Undecaprenyl phosphate [periplasm] -> Undecaprenyl phosphate [cytosol]. Undecaprenyl phosphate transport (cytoplasm to periplasm), no gene assigned.
- Uridine 5''-diphospho-{beta}-4-deoxy-4-formamido-L-arabinose + Undecaprenyl phosphate -> UDP + Undecaprenyl phosphate-4-amino-4-formyl-L-arabinose in the cytosol. Undecaprenyl phosphate-L-Ara4FN transferase, encoded by HNC47_02200.
- H2O + Undecaprenyl phosphate-4-amino-4-formyl-L-arabinose -> Formate + Undecaprenyl phosphate-4-amino-4-deoxy-L-arabinose in the cytosol. Undecaprenyl phosphate-L-Ara4FN formylase, encoded by HNC47_02202.
- Undecaprenyl phosphate-4-amino-4-deoxy-L-arabinose [cytosol] -> Undecaprenyl phosphate-4-amino-4-deoxy-L-arabinose [periplasm]. Transport (cytoplasm to periplasm), encoded by HNC47_02204 and HNC47_02205.
- Core oligosaccharide lipid A + Undecaprenyl phosphate-4-amino-4-deoxy-L-arabinose -> 4-Amino-4-deoxy-L-arabinose modified core oligosaccharide lipid A + Undecaprenyl phosphate in the periplasm. 4-amino-4-deoxy-L-arabinotransferase (LPS lipid A modification, periplasmic face of membrane)), encoded by HNC47_02203.
- ATP [cytosol] + 4-Amino-4-deoxy-L-arabinose modified core oligosaccharide lipid A [periplasm] + H2O [cytosol] -> 4-Amino-4-deoxy-L-arabinose modified core oligosaccharide lipid A [extracellular space] + H+ [cytosol] + ADP [cytosol] + Phosphate [cytosol]. Arabinose modified core oligosaccharide lipid A transport via ABC system (periplasm to extracellular), encoded by HNC47_03107 and HNC47_03108 and HNC47_03106 and HNC47_04257 and HNC47_04258.
- ATP [cytosol] + Core oligosaccharide lipid A [periplasm] + H2O [cytosol] -> H+ [cytosol] + ADP [cytosol] + Core oligosaccharide lipid A [extracellular space] + Phosphate [cytosol]. Core oligosaccharide lipid A transport via ABC system (periplasm to extracellular), encoded by HNC47_03107 and HNC47_03108 and HNC47_03106 and HNC47_04257 and HNC47_04258.
- H+ + Core oligosaccharide lipid A + Hexadecanoate (n-C16:0) -> H2O + Hepta-acylated core oligosaccharide lipid A (E. coli) in the extracellular space. Core oligosaccharide lipid A:hexadecanoate transferase (n-C16:0) (extracellular membrane), encoded by HNC47_00603.
- Core oligosaccharide lipid A + (enterobacterial common antigen)x4 undecaprenyl-diphosphate -> H+ + Undecaprenyl diphosphate + (enterobacterial common antigen)x4 core oligosaccharide lipid A in the periplasm. Enterobacterial common antigen (x4) O-antigen ligase (periplasm), encoded by HNC47_03550.
- H2O [cytosol] + ATP [cytosol] + (enterobacterial common antigen)x4 core oligosaccharide lipid A [periplasm] -> ADP [cytosol] + H+ [cytosol] + Phosphate [cytosol] + (enterobacterial common antigen)x4 core oligosaccharide lipid A [extracellular space]. Enterobacterial common antigen (x4) core oligosaccharide lipid A transport via ABC system (periplasm to extracellular), encoded by HNC47_03107 and HNC47_03108 and HNC47_03106 and HNC47_04257 and HNC47_04258.
- (O16 antigen)x4 undecaprenyl diphosphate + Core oligosaccharide lipid A -> (O16 antigen)x4 core oligosaccharide lipid A + Undecaprenyl diphosphate + H+ in the periplasm. O16 anitgen (x4) ligase (periplasm), encoded by HNC47_03550.
- ATP [cytosol] + (O16 antigen)x4 core oligosaccharide lipid A [periplasm] + H2O [cytosol] -> H+ [cytosol] + (O16 antigen)x4 core oligosaccharide lipid A [extracellular space] + ADP [cytosol] + Phosphate [cytosol]. O16 antigen (x4) core oligosaccharide lipid A transport via ABC system (periplasm to extracellular), encoded by HNC47_03107 and HNC47_03108 and HNC47_03106 and HNC47_04257 and HNC47_04258.
- Undecaprenyl-diphospho N-acetylglucosamine-N-acetylmannosaminuronate-N-acetamido-4,6-dideoxy-D-galactose [cytosol] -> Undecaprenyl-diphospho N-acetylglucosamine-N-acetylmannosaminuronate-N-acetamido-4,6-dideoxy-D-galactose [periplasm]. Enterobacterial common antigen transferase (flippase, cytoplasm to periplasm), encoded by HNC47_03743.
- 2 Undecaprenyl-diphospho N-acetylglucosamine-N-acetylmannosaminuronate-N-acetamido-4,6-dideoxy-D-galactose -> H+ + (enterobacterial common antigen)x2 undecaprenyl-diphosphate + Undecaprenyl diphosphate in the periplasm. Enterobacterial common antigen polymerase (periplasm), encoded by HNC47_03745 and HNC47_03736.
- (enterobacterial common antigen)x2 undecaprenyl-diphosphate + Undecaprenyl-diphospho N-acetylglucosamine-N-acetylmannosaminuronate-N-acetamido-4,6-dideoxy-D-galactose -> (enterobacterial common antigen)x3 undecaprenyl-diphosphate + H+ + Undecaprenyl diphosphate in the periplasm. Enterobacterial common antigen polymerase (periplasm), encoded by HNC47_03745 and HNC47_03736.
- (enterobacterial common antigen)x3 undecaprenyl-diphosphate + Undecaprenyl-diphospho N-acetylglucosamine-N-acetylmannosaminuronate-N-acetamido-4,6-dideoxy-D-galactose -> H+ + Undecaprenyl diphosphate + (enterobacterial common antigen)x4 undecaprenyl-diphosphate in the periplasm. Enterobacterial common antigen polymerase (periplasm), encoded by HNC47_03745 and HNC47_03736.
- Inner core oligosaccharide lipid A (E coli) + UDPglucose -> UDP + Glucosyl-inner core oligosaccharide lipid A + H+ in the cytosol. Glucosyltransferase I (LPS core synthesis), encoded by HNC47_03560.
- ATP [cytosol] + KDO(2)-lipid IV(A) [periplasm] + H2O [cytosol] -> H+ [cytosol] + KDO(2)-lipid IV(A) [extracellular space] + ADP [cytosol] + Phosphate [cytosol]. KDO(2)-lipid IV A transport via ABC system (periplasm to extracellular), encoded by HNC47_03107 and HNC47_03108 and HNC47_03106 and HNC47_04257 and HNC47_04258.
- D-Arabinose 5-phosphate + Phosphoenolpyruvate + H2O -> Phosphate + 3-Deoxy-D-manno-octulosonate 8-phosphate in the cytosol. 3-deoxy -D-manno-octulosonic -acid 8-phosphate synthase (EC 2.5.1.55), encoded by HNC47_01198.
- 3-Deoxy-D-manno-octulosonate 8-phosphate + H2O -> Phosphate + 3-Deoxy-D-manno-2-octulosonate in the cytosol. 3-deoxy-manno-octulosonate-8-phosphatase (EC 3.1.3.45), encoded by HNC47_03105.
- CTP + 3-Deoxy-D-manno-2-octulosonate -> CMP-3-deoxy-D-manno-octulosonate + Diphosphate in the cytosol. 3-deoxy-manno-octulosonate cytidylyltransferase (EC 2.7.7.38), encoded by HNC47_00921.
- 2,3,2'3'-Tetrakis(beta-hydroxymyristoyl)-D-glucosaminyl-1,6-beta-D-glucosamine 1,4'-bisphosphate + CMP-3-deoxy-D-manno-octulosonate -> CMP + KDO-lipid IV(A) + H+ in the cytosol. 3-deoxy-D-manno-octulosonic acid transferase (EC 2.4.99.12), encoded by HNC47_03562.
- CMP-3-deoxy-D-manno-octulosonate + KDO-lipid IV(A) -> KDO(2)-lipid IV(A) + CMP + H+ in the cytosol. 3-deoxy-D-manno-octulosonic acid transferase (EC 2.4.99.13), encoded by HNC47_03562.
- KDO(2)-lipid IV(A) + Dodecanoyl-ACP (n-C12:0ACP) -> Acyl carrier protein + KDO(2)-lipid IV(A) with laurate in the cytosol. Endotoxin Synthesis (lauroyl transferase) (EC 2.3.1.241), encoded by HNC47_01053.
- UDP-N-acetyl-D-glucosamine + (R)-3-Hydroxytetradecanoyl-[acyl-carrier protein] <-> Acyl carrier protein + UDP-3-O-(3-hydroxytetradecanoyl)-N-acetylglucosamine in the cytosol. UDP-N-acetylglucosamine acyltransferase (EC 2.3.1.129), encoded by HNC47_01094 and HNC47_00187.
- UDP-3-O-(3-hydroxytetradecanoyl)-N-acetylglucosamine + H2O -> Acetate + UDP-3-O-(3-hydroxytetradecanoyl)-D-glucosamine in the cytosol. UDP-3-O-acetylglucosamine deacetylase (EC 3.5.1.108), encoded by HNC47_00101.
- UDP-3-O-(3-hydroxytetradecanoyl)-D-glucosamine + (R)-3-Hydroxytetradecanoyl-[acyl-carrier protein] -> Acyl carrier protein + UDP-2,3-bis(3-hydroxytetradecanoyl)glucosamine + H+ in the cytosol. UDP-3-O-(3-hydroxymyristoyl)glucosamine acyltransferase (EC 2.3.1.191), encoded by HNC47_00185.
- UDP-2,3-bis(3-hydroxytetradecanoyl)glucosamine + 2,3-Bis(3-hydroxytetradecanoyl)-beta-D-glucosaminyl 1-phosphate -> Lipid A Disaccharide + UDP + H+ in the cytosol. Lipid A disaccaride synthase (EC 2.4.1.182), encoded by HNC47_00188.
- ATP + Lipid A Disaccharide -> H+ + ADP + 2,3,2'3'-Tetrakis(beta-hydroxymyristoyl)-D-glucosaminyl-1,6-beta-D-glucosamine 1,4'-bisphosphate in the cytosol. Tetraacyldisaccharide 4'kinase (EC 2.7.1.130), encoded by HNC47_00918.
- UDP-2,3-bis(3-hydroxytetradecanoyl)glucosamine + H2O -> UMP + 2,3-Bis(3-hydroxytetradecanoyl)-beta-D-glucosaminyl 1-phosphate + 2 H+ in the cytosol. UDP-sugar hydrolase (EC 3.6.1.54), encoded by HNC47_00499.
- KDO(2)-lipid IV(A) with laurate + Myristoyl-ACP (n-C14:0ACP) -> Acyl carrier protein + KDO(2)-lipid (A) in the cytosol. Endotoxin Synthesis (myristoyl transferase) (EC 2.3.1.243), encoded by HNC47_01854.
- ADP-L-glycero-D-manno-heptose + KDO(2)-lipid (A) -> ADP + Heptosyl-kdo2-lipidA + H+ in the cytosol. Heptosyltransferase I (LPS core synthesis) (EC 2.4), encoded by HNC47_03549.
- Heptosyl-kdo2-lipidA + ADP-L-glycero-D-manno-heptose -> H+ + ADP + Heptosyl-heptosyl-kdo2-lipidA in the cytosol. Heptosyltransferase II (LPS core synthesis) (EC 2), encoded by HNC47_03548.
- Heptosyl-heptosyl-kdo2-lipidA + ATP -> ADP + Phospho-heptosyl-heptosyl-kdo2-lipidA + H+ in the cytosol. LPS heptose kinase I (LPS core synthesis), encoded by HNC47_03559.
- ADP-L-glycero-D-manno-heptose + Phospho-heptosyl-heptosyl-kdo2-lipidA -> ADP + Heptosyl-phospho-heptosyl-heptosyl-kdo2-lipidA + H+ in the cytosol. Heptosyltransferase III (LPS core synthesis), encoded by HNC47_03561.
- Heptosyl-phospho-heptosyl-heptosyl-kdo2-lipidA + ATP -> ADP + Phospho-heptosyl-phospho-heptosyl-heptosyl-kdo2-lipidA + H+ in the cytosol. LPS heptose kinase II (LPS core synthesis), encoded by HNC47_03553.
- KDO(2)-lipid (A) [cytosol] + ATP [cytosol] + H2O [cytosol] -> KDO(2)-lipid (A) [periplasm] + H+ [cytosol] + ADP [cytosol] + Phosphate [cytosol]. Lipid A transport via ABC system (periplasm), encoded by HNC47_00917.
- KDO(2)-lipid (A) [periplasm] + ATP [cytosol] + H2O [cytosol] -> H+ [cytosol] + KDO(2)-lipid (A) [extracellular space] + ADP [cytosol] + Phosphate [cytosol]. Lipid A transport via ABC system (periplasm to extracellular), encoded by HNC47_03107 and HNC47_03108 and HNC47_03106 and HNC47_04257 and HNC47_04258.
- H+ + Hexadecanoate (n-C16:0) + KDO(2)-lipid (A) -> Hepta-acylated KDO(2)-lipid (A) + H2O in the extracellular space. Lipid A:hexadecanoate transferase (n-C16:0) (extracellular membrane), encoded by HNC47_00603.
- KDO(2)-lipid (A) + Phosphatidylethanolamine (dihexadec-9enoyl, n-C16:1) -> 1,2-Diacyl-sn-glycerol (dihexadec-9-enoyl, n-C16:1) + Phosphoethanolamine KDO(2)-lipid (A) in the periplasm. Phosphoethanolamine transferase (c-C16:1), encoded by HNC47_03463.
- ATP [cytosol] + Phosphoethanolamine KDO(2)-lipid (A) [periplasm] + H2O [cytosol] -> H+ [cytosol] + ADP [cytosol] + Phosphate [cytosol] + Phosphoethanolamine KDO(2)-lipid (A) [extracellular space]. Phosphoethanolamine lipid A transport via ABC system (periplasm to extracellular), encoded by HNC47_03107 and HNC47_03108 and HNC47_03106 and HNC47_04257 and HNC47_04258.
- KDO(2)-lipid (A) + Phosphatidylethanolamine (dioctadec-11-enoyl, n-C18:1) -> 1,2-Diacyl-sn-glycerol (dioctadec-11-enoyl, n-C18:1) + Phosphoethanolamine KDO(2)-lipid (A) in the periplasm. Phosphoethanolamine transferase (c-C16:1), encoded by HNC47_03463.
- KDO(2)-lipid IV(A) + Cis-hexadec-9-enoyl-[acyl-carrier protein] (n-C16:1) -> Acyl carrier protein + KDO(2)-lipid IV(A) with palmitoleoyl in the cytosol. Endotoxin Synthesis (palmitoleoyl ACP), encoded by HNC47_02310.
- KDO(2)-lipid IV(A) with palmitoleoyl + Myristoyl-ACP (n-C14:0ACP) -> Cold adapted KDO(2)-lipid (A) + Acyl carrier protein in the cytosol. Endotoxin Synthesis (myristoyl transferase), encoded by HNC47_01854.
- Cold adapted KDO(2)-lipid (A) [cytosol] + ATP [cytosol] + H2O [cytosol] -> Phosphate [cytosol] + ADP [cytosol] + H+ [cytosol] + Cold adapted KDO(2)-lipid (A) [periplasm]. Lipid (cold) A transport via ABC system (periplasm), encoded by HNC47_00917.
- H2O [cytosol] + ATP [cytosol] + Cold adapted KDO(2)-lipid (A) [periplasm] -> ADP [cytosol] + H+ [cytosol] + Cold adapted KDO(2)-lipid (A) [extracellular space] + Phosphate [cytosol]. Cold lipid A transport via ABC system (periplasm to extracellular), encoded by HNC47_03107 and HNC47_03108 and HNC47_03106 and HNC47_04257 and HNC47_04258.
- Rhamanosyl-N-acetylglucosamyl-undecaprenyl diphosphate + Acetyl-CoA -> O-acetyl-rhamanosyl-N-acetylglucosamyl-undecaprenyl diphosphate + CoA in the cytosol. Rhamanosyl-N-acetylglucosamyl-undecaprenyl diphosphate O-acetyltransferase (LPS O16 antigen biosynthesis), encoded by HNC47_01976.
- Galactofuranosyl-glucosyl-O-acetyl-rhamanosyl-N-acetylglucosamyl-undecaprenyl diphosphate + UDPglucose -> UDP + O16 antigen undecaprenyl diphosphate + H+ in the cytosol. Glucosyltransferase II (LPS O16 antigen biosynthesis), no gene assigned.
- Sedoheptulose 7-phosphate -> D-Glycero-D-manno-heptose 7-phosphate in the cytosol. Sedoheptulose 7-phosphate isomerase (EC 5.3.1.28), encoded by HNC47_00234.
- ATP + D-Glycero-D-manno-heptose 7-phosphate -> H+ + ADP + D-Glycero-D-manno-heptose 1,7-bisphosphate in the cytosol. D-glycero-D-manno-heptose 7-phosphate kinase, encoded by HNC47_02957.
- H2O + D-Glycero-D-manno-heptose 1,7-bisphosphate -> D-Glycero-D-manno-heptose 1-phosphate + Phosphate in the cytosol. D-glycero-D-manno-heptose 1,7-bisphosphate phosphatase, encoded by HNC47_00207.
- D-Glycero-D-manno-heptose 1-phosphate + ATP + H+ -> Diphosphate + ADP-D-glycero-D-manno-heptose in the cytosol. D-glycero-D-manno-hepose 1-phosphate adenyltransferase (EC 2.7.7.70), encoded by HNC47_02957.
- ADP-D-glycero-D-manno-heptose -> ADP-L-glycero-D-manno-heptose in the cytosol. ADP-D-glycero-D-manno-heptose epimerase (EC 5.1.3.20), encoded by HNC47_03547.
- UDP-D-glucuronate + NAD+ -> UDP-4-keto-pyranose + CO2 + NADH in the cytosol. UDP-glucuronate C-4'' decarboxylase (EC 1.1.1.305), encoded by HNC47_02201.
- L-Glutamate + UDP-4-keto-pyranose <-> 2-Oxoglutarate + Uridine 5''-diphospho-{beta}-4-deoxy-4-amino-L-arabinose in the cytosol. UDP-4''-ketopentose:UDP-4-amino-4-deoxy-L-arabinose aminotransferase (EC 2.6.1.87), encoded by HNC47_02199.
- 10-Formyltetrahydrofolate + Uridine 5''-diphospho-{beta}-4-deoxy-4-amino-L-arabinose -> H+ + 5,6,7,8-Tetrahydrofolate + Uridine 5''-diphospho-{beta}-4-deoxy-4-formamido-L-arabinose in the cytosol. UDP-L-Ara4N formyltransferase (EC 2.1.2.13), encoded by HNC47_02201.
- R1 glucosyl inner core oligosaccharide lipid A with laurate + UDPglucose -> R1 glucosyl glucosyl inner core oligosaccharide lipid A with laurate + UDP + H+ in the cytosol. Glucosyltransferase I LPS R1 core synthesis, encoded by HNC47_03551.
- UDPgalactose + R1 glucosyl glucosyl glucosyl inner core oligosaccharide lipid A with laurate -> UDP + R1 galactosyl glucosyl glucosyl glucosyl inner core oligosaccharide lipid A with laurate + H+ in the cytosol. Galactosyltransferase I  LPS R1 core synthesis, encoded by HNC47_03557.
- R1 galactosyl glucosyl glucosyl glucosyl inner core oligosaccharide lipid A with laurate + UDPgalactose -> Core oligosaccharide lipid A with laurate + UDP + H+ in the cytosol. Galactosyltransferase II  LPS R1 core synthesis, encoded by HNC47_03552.
- Heptosyl phospho heptosyl heptosyl kdo2 lipidA with laurate + ATP -> H+ + ADP + R1 inner core oligosaccharide lipid A E coli with laurate in the cytosol. LPS heptose kinase II  LPS core synthesis, encoded by HNC47_03553.
- Heptosyl phospho heptosyl heptosyl kdo2 lipidA + ATP -> ADP + R1 inner core oligosaccharide lipid A E coli + H+ in the cytosol. LPS heptose kinase II  LPS core synthesis, encoded by HNC47_03553.
- R1 glucosyl inner core oligosaccharide lipid A + UDPglucose -> UDP + R1 glucosyl glucosyl inner core oligosaccharide lipid A + H+ in the cytosol. Glucosyltransferase I LPS R1 core synthesis, encoded by HNC47_03551.
- UDPgalactose + R1 glucosyl glucosyl glucosyl inner core oligosaccharide lipid A -> R1 galactosyl glucosyl glucosyl glucosyl inner core oligosaccharide lipid A + UDP + H+ in the cytosol. Galactosyltransferase I  LPS R1 core synthesis, encoded by HNC47_03557.
- UDPgalactose + R1 galactosyl glucosyl glucosyl glucosyl inner core oligosaccharide lipid A -> Core oligosaccharide lipid A + UDP + H+ in the cytosol. Galactosyltransferase II  LPS R1 core synthesis, encoded by HNC47_03552.
- Galactosyl-glucosyl-inner core oligosaccharide lipid A + UDPglucose -> Glucosyl-galactosyl-glucosyl-inner core oligosaccharide lipid A + UDP + H+ in the cytosol. Glucosyltransferase II (LPS core synthesis), encoded by HNC47_03558.
- Glucosyl-galactosyl-glucosyl-inner core oligosaccharide lipid A + UDPglucose -> Glucosyl-glucosyl-galactosyl-glucosyl-inner core oligosaccharide lipid A + UDP + H+ in the cytosol. Glucosyltransferase III (LPS core synthesis), encoded by HNC47_03552.
- UDP-N-acetyl-D-glucosamine -> UDP-N-acetyl-D-galactosamine in the cytosol. UDP-N-acetylglucosamine 4-epimerase (EC 5.1.3.2, 5.1.3.7), encoded by HNC47_04127.
- 1' Phosphoethanolamin lipidIVa + Periplasmic lipid A binding protein -> 1' Phosphoethanolamin lipidIVa in the periplasm. Phosphoethanolamine lipid IVa transport via vector periplasm to extracellular, encoded by (HNC47_03108 and HNC47_04257 and HNC47_04258) or (HNC47_03108 and HNC47_04257 and HNC47_04258 and HNC47_03106).
- 1' Phosphoethanolamin lipidIVa [periplasm] -> 1' Phosphoethanolamin lipidIVa [extracellular space] + Periplasmic lipid A binding protein [periplasm]. Phosphoethanolamine lipid IVa transport via vector periplasm to extracellular, encoded by HNC47_00059 and HNC47_00622.

Subsystem: Lipopolysaccharide Biosynthesis / Recycling